Selenium Metabolism (SMP0473672)

Organism: Escherichia coli S88
Category: Metabolite Pathway / Metabolic
Propagated by homology from SMP0001908

Summary:
The selenium metabolism begins with the introduction of selenate and selenite to the cytosol through a sulphate permease system. Once in the cell, selenate can be reduced to selenite through nitrate reductases A and Z. Selenite then interacts with glutathione and 2 hydrogen ions resulting in the release of 2 water molecules, a hydroxide molecule, a glutathione disulfide and a selenodiglutathione. The latter compound then reacts with NADPH+H resulting in the release of a NADP, a glutathione and a glutathioselenol. Glutathiolselenol can then be oxidize resulting in a a glutathiolselenol ion which can then interact with a water molecule resulting in a release of glutathion and selenium Glutathiolselenol can also react with NADPH and hydrogen ion resulting in a release of glutathione, NADP, a hydroxide molecule and a hydrogen selenide. This compound can react in a reversible reaction by being oxidized resulting in a hydrogen selenide ion . This compound can then be phosphorylated by interacting with an ATP and releasing a AMP, a phosphate and a selenophosphate.

References:
PMID 2233673, PMID 2674654, PMID 8905232, PMID 9278503, PMID 2832376, PMID 9097039, PMID 16738553, PMID 9097040